Biosynthesis of cofactors - Candidatus Karelsulcia muelleri Sulcia-ALF
KEGG pathway smv01240
Organism: Candidatus Karelsulcia muelleri Sulcia-ALF (Prokaryotes > Bacteria > Bacteroidota > Karelsulcia)
The steps and any description are KEGG's general ones. This genome's genes are matched to them by orthology.
Only part of this genome's gene assignments is listed here.
Class: Pathway map

Lipoic acid biosynthesis, plants and bacteria, octanoyl-ACP => dihydrolipoyl-E2/H (module M00881, complete in this genome)
Step 1: Octanoyl-[acp] => [Lipoyl-carrier protein E2]-N6-octanoyl-L-lysine. Octanoyl-[acp] + Lipoyl-carrier protein E2 <=> [Lipoyl-carrier protein E2]-N6-octanoyl-L-lysine + Acyl-carrier protein (R12427, EC 2.3.1.181). Catalysed by lipoyl(octanoyl) transferase: lplA (SULALF_001).
Step 2: [Lipoyl-carrier protein E2]-N6-octanoyl-L-lysine => Enzyme N6-(dihydrolipoyl)lysine. [Lipoyl-carrier protein E2]-N6-octanoyl-L-lysine + [Fe-S] cluster scaffold protein carrying a [4Fe-4S]2+ cluster + 2 S-Adenosyl-L-methionine + 2 Reduced [2Fe-2S] ferredoxin + 8 H+ <=> Enzyme N6-(dihydrolipoyl)lysine + [Fe-S] cluster scaffold protein + 2 Hydrogen sulfide + 4 Fe2+ + 2 L-Methionine + 2 5'-Deoxyadenosine + 2 Oxidized [2Fe-2S] ferredoxin (R12423, EC 2.8.1.8). Catalysed by lipoyl synthase: lipA (SULALF_121).
Step 3: From the substrate of step 1: Octanoyl-[acp] => [Glycine cleavage system H]-N6-octanoyl-L-lysine. Octanoyl-[acp] + Glycine cleavage system H <=> [Glycine cleavage system H]-N6-octanoyl-L-lysine + Acyl-carrier protein (R12428, EC 2.3.1.181). Catalysed by lipoyl(octanoyl) transferase: lplA.
Step 4: [Glycine cleavage system H]-N6-octanoyl-L-lysine => Dihydrolipoylprotein. [Glycine cleavage system H]-N6-octanoyl-L-lysine + [Fe-S] cluster scaffold protein carrying a [4Fe-4S]2+ cluster + 2 S-Adenosyl-L-methionine + 2 Reduced [2Fe-2S] ferredoxin + 8 H+ <=> Dihydrolipoylprotein + [Fe-S] cluster scaffold protein + 2 Hydrogen sulfide + 4 Fe2+ + 2 L-Methionine + 2 5'-Deoxyadenosine + 2 Oxidized [2Fe-2S] ferredoxin (R12424, EC 2.8.1.8). Catalysed by lipoyl synthase: lipA.

Further reactions
L-Glutamine => Carbamoyl phosphate. 2 ATP + L-Glutamine + HCO3- + H2O <=> 2 ADP + Orthophosphate + L-Glutamate + Carbamoyl phosphate (R00575, EC 6.3.5.5). Catalysed by carbamoyl-phosphate synthase large subunit: carB (SULALF_091); carbamoyl-phosphate synthase small subunit: carA (SULALF_090).
L-Valine <=> 3-Methyl-2-oxobutanoic acid. L-Valine + 2-Oxoglutarate <=> 3-Methyl-2-oxobutanoic acid + L-Glutamate (R01214, EC 2.6.1.42). Catalysed by branched-chain amino acid aminotransferase: ilvE (SULALF_076).
Enzyme N6-(dihydrolipoyl)lysine <=> Enzyme N6-(lipoyl)lysine. Enzyme N6-(dihydrolipoyl)lysine + NAD+ <=> Enzyme N6-(lipoyl)lysine + NADH + H+ (R07618, EC 1.8.1.4). Catalysed by dihydrolipoyl dehydrogenase: lpdA (SULALF_081), lpdA (SULALF_146).
L-Cysteine => [Enzyme]-S-sulfanylcysteine. [Enzyme]-cysteine + L-Cysteine <=> [Enzyme]-S-sulfanylcysteine + L-Alanine (R07460, EC 2.8.1.7). Catalysed by cysteine desulfurase: iscS (SULALF_105).

Modules complete in this genome
Lipoic acid biosynthesis, plants and bacteria, octanoyl-ACP => dihydrolipoyl-E2/H (M00881)
